SRR9220622.asm1 (Gibbons-Lab/2021_microbiome_course_data): Alternate Carbon and Nitrogen source, D Amino acids Metabolism
Organism: an organism or community that the file does not name
9 reactions and 2 genes.
The model file names no subsystems; reactions are grouped by the subsystem or pathway that their identifiers have in BiGG, VMH, KEGG or MetaCyc, so a group may be only a fragment of its pathway.

reaction | equation | compartment | EC | gene rule | PMID
D Amino acid dehydrogenase  val D | Flavin adenine dinucleotide oxidized + H2O + D Valine + 2 H+ → 3-Methyl-2-oxobutanoate + Flavin adenine dinucleotide reduced + Ammonium | cytosol | - | k141_36_7 | -
D Amino acid dehydrogenase  arg D | D-Arginine + Flavin adenine dinucleotide oxidized + H2O → 2-Oxoarginine + Flavin adenine dinucleotide reduced + Ammonium | cytosol | - | k141_36_7 | -
D Amino acid dehydrogenase  orn D | Flavin adenine dinucleotide oxidized + H2O + D-Ornithine → 5-Amino-2-oxopentanoate + Flavin adenine dinucleotide reduced + Ammonium | cytosol | - | k141_36_7 | -
D Amino acid dehydrogenase  pro D | Flavin adenine dinucleotide oxidized + D-Proline → 1-Pyrroline-2-carboxylate + Flavin adenine dinucleotide reduced | cytosol | - | k141_36_7 | -
Delta1 piperideine 2 carboxylate reductase | 1-Pyrroline-2-carboxylate + 2 H+ + Nicotinamide adenine dinucleotide phosphate - reduced → Nicotinamide adenine dinucleotide phosphate + L-Proline | cytosol | - | - | -
D Amino acid dehydrogenase  ser D | Flavin adenine dinucleotide oxidized + H2O + D-Serine → Flavin adenine dinucleotide reduced + Hydroxypyruvate + Ammonium | cytosol | - | k141_36_7 | -
Cysteine racemase | L-Cysteine ⇌ D-Cysteine | cytosol | - | k141_290_29 | -
Methionine racemase | L-Methionine ⇌ D-Methionine | cytosol | - | k141_290_29 | -
D Amino acid dehydrogenase  D met | Flavin adenine dinucleotide oxidized + H2O + D-Methionine → 2-keto-4-methylthiobutyrate + Flavin adenine dinucleotide reduced + Ammonium | cytosol | - | k141_36_7 | -

Genes: k141_36_7, k141_290_29